Butanoate metabolism in Penicillium chrysogenum (strain ATCC 28089 / DSM 1075 / Wisconsin 54-1255)
Subsystem of Path2Models BMID000000141537, a genome-scale metabolic model of Penicillium chrysogenum (strain ATCC 28089 / DSM 1075 / Wisconsin 54-1255). It holds 21 reactions and 34 genes.
The model assigns no subsystems; reactions are grouped by the KEGG pathway of their KEGG reaction, so a group may be only a fragment of its pathway. Arrows are two-way because the pipeline did not curate directions.

- H2O + crotonoyl-CoA(4-) <-> (S)-3-hydroxybutanoyl-CoA(4-) in the intracellular. (S)-3-Hydroxybutanoyl-CoA hydro-lyase (EC 4.2.1.-, 4.2.1.116, 4.2.1.17, 4.2.1.55), encoded by Pc22g21270.
- H(+) + NADH(2-) + acetoacetyl-CoA(4-) <-> (S)-3-hydroxybutanoyl-CoA(4-) + NAD(+) in the intracellular. (S)-3-Hydroxybutanoyl-CoA:NAD+ oxidoreductase (EC 1.1.1.157, 1.1.1.211, 1.1.1.35), encoded by Pc19g00460 or Pc13g06830.
- H(+) + acetoacetyl-CoA(4-) + NADPH <-> (S)-3-hydroxybutanoyl-CoA(4-) + NADP(+) in the intracellular. (S)-3-Hydroxybutanoyl-CoA:NADP+ oxidoreductase (EC 1.1.1.157, 1.1.1.35), encoded by Pc13g06830 or Pc19g00460.
- 2 H(+) + succinate(2-) + NADPH <-> 4-oxobutanoate + H2O + NADP(+) in the intracellular. Succinate-semialdehyde:NADP+ oxidoreductase (EC 1.2.1.16, 1.2.1.79), encoded by Pc13g07790.
- H(+) + butanal + NADPH <-> butan-1-ol + NADP(+) in the intracellular. R03545 (EC 1.1.1.-), encoded by Pc21g09380.
- H(+) + NADH(2-) + butanal <-> butan-1-ol + NAD(+) in the intracellular. R03544 (EC 1.1.1.-), encoded by Pc21g09380.
- 2 H(+) + NADH(2-) + succinate(2-) <-> 4-oxobutanoate + H2O + NAD(+) in the intracellular. Succinate-semialdehyde:NAD+ oxidoreductase (EC 1.2.1.16, 1.2.1.24), encoded by Pc13g07790.
- H(+) + NADH(2-) + crotonoyl-CoA(4-) <-> butanoyl-CoA + NAD(+) in the intracellular. Butanoyl-CoA:(acceptor) 2,3-oxidoreductase (EC 1.3.1.44, 1.3.8.1, 1.3.99.2), encoded by Pc20g01800 or Pc21g17590 or Pc22g22700.
- H(+) + crotonoyl-CoA(4-) + FADH2 <-> H(+) + butanoyl-CoA + FAD in the intracellular. Butanoyl-CoA:oxygen 2-oxidoreductase (EC 1.3.3.6, 1.3.8.1, 1.3.8.7, 1.3.99.-, 1.3.99.2, 1.3.99.3), encoded by Pc21g17590 or Pc22g22700 or Pc20g01800.
- 4-oxobutanoate + L-glutamate <-> 4-aminobutanoate + 2-oxoglutarate in the intracellular. 4-aminobutanoate:2-oxoglutarate aminotransferase (EC 2.6.1.19), encoded by Pc21g17880.
- H(+) + L-glutamate <-> CO(2) + 4-aminobutanoate in the intracellular. L-glutamate 1-carboxy-lyase (4-aminobutanoate-forming) (EC 4.1.1.15, 4.1.1.19), encoded by Pc13g09350 or Pc22g00970.
- 4-oxobutanoate + L-alanine zwitterion <-> 4-aminobutanoate + pyruvate in the intracellular. 4-aminobutyrate transaminase (pyruvate dependent) (EC 2.6.1.-, 2.6.1.96), encoded by Pc21g17880.
- H(+) + 2 pyruvate <-> CO(2) + 2-acetyllactate in the intracellular. pyruvate:pyruvate acetaldehydetransferase (decarboxylating) (EC 2.2.1.6, 4.1.3.18), encoded by Pc13g10120 or Pc20g11440 or Pc22g18410 or Pc22g23110.
- H(+) + CO(2) + reduced ferredoxin + acetyl-CoA(4-) <-> CoA + oxidized ferredoxin + pyruvate in the intracellular. pyruvate:ferredoxin 2-oxidoreductase (CoA-acetylating) (EC 1.2.7.-, 1.2.7.1), encoded by Pc12g05620 or Pc14g00690 or Pc20g01630 or Pc20g04720 or Pc22g11710.
- CoA + pyruvate <-> acetyl-CoA(4-) + formate in the intracellular. Acetyl-CoA:formate C-acetyltransferase (EC 1.97.1.4, 2.3.1.54), encoded by Pc12g05620 or Pc14g00690 or Pc20g01630 or Pc20g04720 or Pc22g11710.
- CoA + acetoacetyl-CoA(4-) <-> 2 acetyl-CoA(4-) in the intracellular. Acetyl-CoA:acetyl-CoA C-acetyltransferase (EC 2.3.1.16, 2.3.1.9), encoded by Pc22g00420 or Pc22g10140.
- H(+) + CoA + (3S)-3-hydroxy-3-methylglutaryl-CoA(5-) <-> acetoacetyl-CoA(4-) + H2O + acetyl-CoA(4-) in the intracellular. acetyl-CoA:acetoacetyl-CoA C-acetyltransferase (thioester-hydrolysing, carboxymethyl-forming) (EC 2.3.3.10, 4.1.3.5), encoded by Pc12g01730 or Pc18g01450.
- acetoacetate + succinyl-CoA(5-) <-> acetoacetyl-CoA(4-) + succinate(2-) in the intracellular. succinyl-CoA:acetoacetate CoA-transferase (EC 2.8.3.5), encoded by Pc14g00590 or Pc22g03940.
- diphosphate(3-) + acetoacetyl-CoA(4-) + AMP <-> CoA + acetoacetate + ATP in the intracellular. Acetoacetate:CoA ligase (AMP-forming) (EC 6.2.1.16), encoded by Pc13g10810 or Pc22g00960.
- acetoacetate + acetyl-CoA(4-) <-> (3S)-3-hydroxy-3-methylglutaryl-CoA(5-) in the intracellular. (S)-3-hydroxy-3-methylglutaryl-CoA acetoacetate-lyase (acetyl-CoA-forming) (EC 4.1.3.4), encoded by Pc20g14670 or Pc21g09480.
- succinate(2-) + Ubiquinone <-> Ubiquinol + fumarate(2-) in the intracellular. Succinate:ubiquinone oxidoreductase (EC 1.3.5.1), encoded by Pc06g01810 or Pc20g06030 or Pc21g09900 or Pc22g14260.